A KEGG organism pathway
Organism: Escherichia coli O111:H- 11128 (EHEC) (Prokaryotes > Bacteria > Enterobacteria > Escherichia)
Projected from a reference pathway through KEGG orthologs, so not all of it need apply to this organism.

## Reactions
- L-Arginine <=> D-Arginine (R00567, EC 5.1.1.10). Catalysed by amino-acid racemase: ygeA (ECO111_3569).
- L-Alanine <=> D-Alanine (R00401, EC 5.1.1.1). Catalysed by alanine racemase: dadX (ECO111_1519), alr (ECO111_4927).
- D-Alanine => D-Alanyl-D-alanine. ATP + 2 D-Alanine <=> ADP + Orthophosphate + D-Alanyl-D-alanine (R01150, EC 6.3.2.4). Catalysed by D-alanine-D-alanine ligase: ddlB (ECO111_0095), ddlA (ECO111_0411).
- L-Glutamine <=> D-Glutamine (R00579, EC 5.1.1.10). Catalysed by amino-acid racemase: ygeA.
- D-Glutamine => D-Glutamate. D-Glutamine + H2O <=> D-Glutamate + Ammonia (R01579, EC 3.5.1.2). Catalysed by glutaminase: ybaS (ECO111_0520), yneH (ECO111_1920).
- D-Glutamate => UDP-N-acetylmuramoyl-L-alanyl-D-glutamate. ATP + UDP-N-acetylmuramoyl-L-alanine + D-Glutamate <=> ADP + Orthophosphate + UDP-N-acetylmuramoyl-L-alanyl-D-glutamate (R02783, EC 6.3.2.9). Catalysed by UDP-N-acetylmuramoylalanine--D-glutamate ligase: murD (ECO111_0091).
- N-Acetyl-D-glutamate <=> N-Acetyl-L-glutamate (R13097, EC 5.1.1.25). Catalysed by L-Ala-D/L-Glu epimerase / N-acetyl-D-glutamate racemase: ycjG (ECO111_1710).
- L-Glutamate <=> D-Glutamate (R00260, EC 5.1.1.3). Catalysed by glutamate racemase: murI (ECO111_4792).
- L-Serine <=> D-Serine (R00589, EC 5.1.1.10). Catalysed by amino-acid racemase: ygeA.
- L-Ornithine <=> D-Ornithine (R00672, EC 5.1.1.10). Catalysed by amino-acid racemase: ygeA.
- D-Phenylalanine => Phenylpyruvate. D-Phenylalanine + H2O + Quinone <=> Phenylpyruvate + Ammonia + Hydroquinone (R01374, EC 1.4.5.1). Catalysed by D-amino-acid dehydrogenase: dadA (ECO111_1518).
- L-Cysteine <=> D-Cysteine (R00903, EC 5.1.1.10). Catalysed by amino-acid racemase: ygeA.
- D-Cysteine => Pyruvate. D-Cysteine + H2O <=> Hydrogen sulfide + Ammonia + Pyruvate (R01874, EC 4.4.1.15). Catalysed by D-cysteine desulfhydrase: dcyD (ECO111_2499).
- LL-2,6-Diaminoheptanedioate <=> meso-2,6-Diaminoheptanedioate (R02735, EC 5.1.1.7). Catalysed by diaminopimelate epimerase: dapF (ECO111_4635).
- meso-2,6-Diaminoheptanedioate => L-Lysine. meso-2,6-Diaminoheptanedioate <=> L-Lysine + CO2 (R00451, EC 4.1.1.20). Catalysed by diaminopimelate decarboxylase: lysA (ECO111_3567).
- L-Lysine <=> D-Lysine (R00460, EC 5.1.1.10). Catalysed by amino-acid racemase: ygeA.

## Compounds on the reference map, across all species
Pyruvate; L-Glutamate; 2-Oxoglutarate; Oxaloacetate; Glycine; L-Alanine; L-Lysine; L-Aspartate; L-Arginine; L-Glutamine; L-Serine; L-Methionine; L-Ornithine; L-Phenylalanine; Acetaldehyde; L-Cysteine; D-Alanine; Putrescine; L-Histidine; L-Proline; Phenylpyruvate; L-Threonine; D-Glutamate; D-Aspartate; 5-Aminopentanoate; 2,5-Dioxopentanoate; D-Ornithine; N-Acetyl-L-glutamate; LL-2,6-Diaminoheptanedioate; meso-2,6-Diaminoheptanedioate; UDP-N-acetylmuramoyl-L-alanyl-D-glutamate; D-Lysine; D-Serine; D-Proline; D-Arginine; D-Cysteine; D-Glutamine; D-Threonine; D-Methionine; D-Alanyl-D-alanine; 5-Amino-2-oxopentanoic acid; Hydroxyproline; 4-Methylthio-2-oxobutanoic acid; Bacitracin; Cadaverine; D-Lombricine; 5-Oxo-D-proline; D-Phenylalanine; N-Phospho-D-lombricine; 6-Amino-2-oxohexanoate; 2-Amino-4-oxopentanoic acid; cis-4-Hydroxy-D-proline; 1-Pyrroline-2-carboxylate; 5-Guanidino-2-oxopentanoate; 5-D-Glutamyl-D-glutamyl-peptide; (2R,4S)-2,4-Diaminopentanoate; O-D-Alanyl-poly(ribitol phosphate); 1-Pyrroline-4-hydroxy-2-carboxylate; D-Alanyl-alanyl-poly(glycerolphosphate); (2R,5S)-2,5-Diaminohexanoate; N-Acetyl-D-phenylalanine; 2-Amino-5-oxohexanoate; Linatine; 2-Oxo-4-hydroxy-5-aminovalerate; Pyrrole-2-carboxylate; D-Histidine; Staphylopine; (2S)-2-Amino-4-{[(1R)-1-carboxy-2-(1H-imidazol-4-yl)ethyl]amino}butanoate; N-Acetyl-D-glutamate

This pathway is D-Amino acid metabolism - Escherichia coli O111:H- 11128 (EHEC).
KEGG pathway eoi00470
Class: Metabolism > Metabolism of other amino acids

## Related pathways
- Glycolysis / Gluconeogenesis; Citrate cycle (TCA cycle); Alanine, aspartate and glutamate metabolism; Glycine, serine and threonine metabolism; Cysteine and methionine metabolism; Lysine biosynthesis; Lysine degradation; Arginine and proline metabolism; Histidine metabolism; Phenylalanine metabolism; Peptidoglycan biosynthesis; Pyruvate metabolism
